Inositol phosphate metabolism in Fusobacterium varium
Subsystem of 856.21 (emmamglass/Bacterial_Pathogens_GENRE_Database), a genome-scale metabolic model of Fusobacterium varium. It holds 5 reactions and 3 genes.
The model file names no subsystems; reactions are grouped by the subsystem or pathway that their identifiers have in BiGG, VMH, KEGG or MetaCyc, so a group may be only a fragment of its pathway.
The model names genes by KEGG entries, such as dku:Desku_1639. These are probably homologs, not this organism's own genes.

reaction | equation | compartment | EC | gene rule | PMID
Scyllo-Inositol:Nad+ Oxidoreductase | scyllo-Inositol + NAD <=> 2-Inosose + NADH + H+ | cytosol | 1.1.1.-, 1.1.1.370 | dku:Desku_1639 | -
scyllo-inositol:NADP+ oxidoreductase | NADP + scyllo-Inositol <=> NADPH + H+ + 2-Inosose | cytosol | 1.1.1.-, 1.1.1.371 | fva:FV113G1_14430 | -
D-Chiro-Inositol:Nad+ Oxidoreductase | (+)-chiro-inositol + NAD <=> (2R,3R,4S,5S,6R)-2,3,4,5,6-pentahydroxycyclohexanone + NADH + H+ | cytosol | 1.1.1.18, 1.1.1.369 | mas:Mahau_2741 | -
CDPdiacylglycerol:myo-inositol 3-phosphatidyltransferase | L-Inositol + CDP-diacylglycerol <=> 1-Phosphatidyl-myo-inositol + CMP + H+ | cytosol | 2.7.8.11 | - | -
1-Phosphatidyl-D-myo-inositol inositolphosphohydrolase | H2O + 1-Phosphatidyl-myo-inositol <=> H+ + Inositol 1-phosphate + 1,2-Diacyl-sn-glycerol | cytosol | 3.1.4.3, 4.6.1.13 | - | -

Genes: dku:Desku_1639, mas:Mahau_2741, fva:FV113G1_14430